Folate biosynthesis in Companilactobacillus farciminis
Subsystem of Lactobacillus farciminis strain CNCM-I-3699-S (Tjmoutinho/Lactobacillus), a genome-scale metabolic model of Companilactobacillus farciminis. It holds 8 reactions and 4 genes.
The model file names no subsystems; reactions are grouped by the subsystem or pathway that their identifiers have in BiGG, VMH, KEGG or MetaCyc, so a group may be only a fragment of its pathway.

reaction | equation | compartment | EC | gene rule | PMID
2-amino-4-hydroxy-6-hydroxymethyl-7,8-dihydropteridine-diphosphate:4-aminobenzoate 2-amino-4-hydroxydihydropteridine-6-methenyltransferase | ABEE + 2-Amino-4-hydroxy-6-hydroxymethyl-7-8-dihydropteridinediphosphate => PPi + H+ + Dihydropteroate | cytosol | 2.5.1.15 | 1612_._27_._peg_._2190 | -
2-amino-4-hydroxy-6-hydroxymethyl-7,8-dihydropteridine:4-aminobenzoate 2-amino-4-hydroxydihydropteridine-6-methenyltransferase | ABEE + 6-hydroxymethyl dihydropterin <=> H2O + Dihydropteroate | cytosol | 2.5.1.15 | 1612_._27_._peg_._2190 | -
7,8-dihydropteroate:L-glutamate ligase (ADP-forming) | ATP + L-Glutamate + Dihydropteroate => ADP + Phosphate + H+ + Dihydrofolate | cytosol | 6.3.2.12, 6.3.2.17 | (1612_._27_._peg_._2039 or 1612_._27_._peg_._2266) and (1612_._27_._peg_._2039 or 1612_._27_._peg_._2266) | -
GTP 8,9-hydrolase | H2O + GTP => Formamidopyrimidine nucleoside triphosphate | cytosol | 3.5.4.16 | 1612_._27_._peg_._813 | -
formamidopyrimidine nucleoside triphosphate amidohydrolase | H2O + Formamidopyrimidine nucleoside triphosphate <=> Formate + H+ + 2,5-Diaminopyrimidine nucleoside triphosphate | cytosol | 3.5.4.16 | 1612_._27_._peg_._813 | -
2,5-Diaminopyrimidine nucleoside triphosphate mutase | 2,5-Diaminopyrimidine nucleoside triphosphate <=> 2,5-Diamino-6-(5'-triphosphoryl-3',4'-trihydroxy-2'-oxopentyl)- amino-4-oxopyrimidine | cytosol | 3.5.4.16 | 1612_._27_._peg_._813 | -
2-Amino-4-hydroxy-6-(erythro-1,2,3-trihydroxypropyl) dihydropteridine triphosphate hydrolase | 2,5-Diamino-6-(5'-triphosphoryl-3',4'-trihydroxy-2'-oxopentyl)- amino-4-oxopyrimidine => H2O + 7,8-Dihydroneopterin 3'-triphosphate | cytosol | 3.5.4.16 | 1612_._27_._peg_._813 | -
Tetrahydrofolate:L-glutamate gamma-ligase (ADP-forming) | ATP + L-Glutamate + Tetrahydrofolate => ADP + Phosphate + H+ + THF-L-glutamate | cytosol | 6.3.2.17 | (1612_._27_._peg_._2039 or 1612_._27_._peg_._2266) and (1612_._27_._peg_._2039 or 1612_._27_._peg_._2266) | -

Genes: 1612_._27_._peg_._2190, 1612_._27_._peg_._813, 1612_._27_._peg_._2039, 1612_._27_._peg_._2266